# 2-Acyl-sn-glycero-3-phosphoglycerol (N-C18:0) metabolism (SMP0696962)

Organism: Helicobacter pullorum MIT 98-5489
Category: Metabolite Pathway / Metabolic
Propagated by homology from SMP0653541

## Description
The metabolism of 1-Acyl-sn-glycero-3-phosphoethanolamine compounds represents a tightly coordinated sequence of biosynthetic and degradative processes that connect lipid metabolism with central carbon pathways such as glycolysis. The pathway typically begins with the formation of glycerol 3-phosphate, generated through the NADPH-dependent reduction of dihydroxyacetone phosphate (DHAP) by glycerol-3-phosphate dehydrogenase, linking the lipid pathway to glycolytic intermediates. This glycerol 3-phosphate then serves as a foundational scaffold for phospholipid biosynthesis. In the first acylation step, glycerol-3-phosphate acyltransferase transfers an acyl group from a corresponding acyl-CoA (such as lauroyl-, myristoyl-, or palmitoyl-CoA) to the sn-1 position, producing a lysophosphatidic acid (LysoPA) species. A second acyl chain, typically unsaturated, is added at the sn-2 position by 1-acylglycerol-3-phosphate O-acyltransferase, forming a fully acylated phosphatidic acid (PA). This PA is then activated by CDP-diglyceride synthetase using cytidine triphosphate (CTP) to yield CDP-diacylglycerol (CDP-DG), a key intermediate in the biosynthesis of phospholipids. Through the action of phosphatidylserine synthase, L-serine is incorporated to form phosphatidylserine (PS), which is subsequently decarboxylated by phosphatidylserine decarboxylase to produce phosphatidylethanolamine (PE). This PE can then undergo N-acylation of its ethanolamine headgroup, catalyzed by phospholipase A1, which transfers an additional acyl group (often saturated) from an acyl-CoA to form 1-Acyl-sn-glycero-3-phosphoethanolamine (N-acyl-PE). At this point, the N-acyl-PE molecule may function as a membrane-associated signaling or structural lipid. However, it can also be routed back into central metabolism. Glycerophosphoryl diester phosphodiesterase hydrolyzes the compound to yield 1-acyl-sn-glycerol 3-phosphate, ethanolamine, and a proton. The liberated ethanolamine is further catabolized by ethanolamine ammonia-lyase, which converts it into acetaldehyde and ammonia. Acetaldehyde is then oxidized by acetaldehyde dehydrogenase in the presence of NAD⁺ and Coenzyme A to form acetyl-CoA, a core metabolic intermediate that feeds directly into the TCA cycle or glycolysis via the acetyl-CoA.